Membrane bioenergetics in an organism or community that the file does not name
Subsystem of SRR9275126.asm1 (Gibbons-Lab/2021_microbiome_course_data), a genome-scale metabolic model of an organism or community that the file does not name. It holds 4 reactions and 4 genes.
The model file names no subsystems; reactions are grouped by the subsystem or pathway that their identifiers have in BiGG, VMH, KEGG or MetaCyc, so a group may be only a fragment of its pathway.

reaction | equation | compartment | EC | gene rule | PMID
FMNRy: FMN reductase  NADPH dependent | FMN C17H19N4O9P + H+ + NADPH -> Flavin mononucleotide reduced C17H21N4O9P + NADP+ | cytosol | - | k141_29_158 | -
CYTB_B2: Menaquinol oxidase  71 protons | 2 H+ [cytosol] + Menaquinol 7 [cytosol] + 0.5 O2 [cytosol] -> H2O [cytosol] + 2 H+ [extracellular space] + Menaquinone 7 [cytosol] | several | - | k141_118_2 | -
NADH4: NADH dehydrogenase  Menaquinone 7  no proton | H+ + Menaquinone 7 + NADH -> Menaquinol 7 + NAD+ | cytosol | - | k141_78_6 | -
NTR3B: Nitrate reductase | 2 H+ [cytosol] + Menaquinol 7 [cytosol] + Nitrate [cytosol] -> H2O [cytosol] + 2 H+ [extracellular space] + Menaquinone 7 [cytosol] + Nitrite [cytosol] | several | - | k141_97_7 | -